AGORA2 Staphylococcus aureus subsp aureus CIGC340D: Glutamate metabolism
Organism: Staphylococcus aureus subsp aureus CIGC340D
7 reactions and 8 genes.

1. 1-pyrroline-5-carboxylate dehydrogenase (P5CD), EC 1.5.1.12
   1-Pyrroline-5-carboxylate + 2 H2O + NAD+ -> L-glutamate + H+ + NADH  (cytosol)
   Genes: DH43_RS06100

2. Glutamine Synthetase (GLNS), EC 6.3.1.2
   ATP + L-glutamate + Ammonium -> ADP + L-glutamine + H+ + phosphate  (cytosol)
   Genes: 931455.3.1692_18.peg

3. L-Glutamate:NADP+ oxidoreductase (transaminating) (GLUOX), EC 1.4.1.13
   2 L-glutamate + NADP+ <-> 2-Oxoglutarate + L-glutamine + H+ + NADPH  (cytosol)
   Genes: DH43_RS08875 and DH43_RS08880

4. D-alanine transaminase (ALATA_D), EC 2.6.1.21
   2-Oxoglutarate + D-alanine <-> D-Glutamate + Pyruvate  (cytosol)
   Genes: DH43_RS14480

5. glutamate racemase (GLUR), EC 5.1.1.3
   D-Glutamate <-> L-glutamate  (cytosol)
   Genes: 931455.3.1528.peg

6. glutamate synthase (NADH2) (GLUSx), EC 1.4.1.13
   2-Oxoglutarate + L-glutamine + H+ + NADH -> 2 L-glutamate + NAD+  (cytosol)
   Genes: 931455.3.984_1.peg or 931455.3.985_2.peg

7. 1-pyrroline-5-carboxylate dehydrogenase (PUTA3), EC 1.5.1.12
   L-Glutamate 5-semialdehyde + H2O + NAD+ -> L-glutamate + 2 H+ + NADH  (cytosol)
   Genes: DH43_RS06100